A KEGG organism pathway
Organism: Methanonatronarchaeum sp. AMET6-2 (Prokaryotes > Archaea > Methanobacteriota > Methanonatronarchaeum)
Derived from the reference map by orthology, which does not show that the pathway is active here.

Reaction sequence 1
(1) D-Fructose 6-phosphate <=> D-Mannose 6-phosphate. D-Mannose 6-phosphate <=> D-Fructose 6-phosphate (R00772, EC 5.3.1.8). Catalysed by glucose/mannose-6-phosphate isomerase: MU439_04035.
(2) D-Mannose 6-phosphate <=> D-Mannose 1-phosphate (R01818, EC 5.4.2.8). Catalysed by phosphomannomutase / phosphoglucomutase: glmM (MU439_01530).
(3) D-Mannose 1-phosphate <=> GDP-mannose. GTP + D-Mannose 1-phosphate <=> Diphosphate + GDP-mannose (R00885, EC 2.7.7.13). Catalysed by mannose-1-phosphate guanylyltransferase: MU439_01535.

Reaction sequence 2 (genes listed for only part of it)
(1) UDP-glucose => UDP-glucuronate. UDP-glucose + H2O + 2 NAD+ <=> UDP-glucuronate + 2 NADH + 2 H+ (R00286, EC 1.1.1.22). Catalysed by UDPglucose 6-dehydrogenase: MU439_06375.
(2) UDP-glucuronate => UDP-D-xylose. UDP-glucuronate <=> UDP-D-xylose + CO2 (R01384, EC 4.1.1.35). Catalysed by UDP-glucuronate decarboxylase: MU439_01255.
(3) UDP-D-xylose <=> UDP-L-arabinose. Reaction R01473. No gene is listed for this step.

Further reactions
* alpha-D-Glucose 6-phosphate <=> D-Glucose 1-phosphate. D-Glucose 1-phosphate <=> alpha-D-Glucose 6-phosphate (R00959, EC 5.4.2.2). Catalysed by phosphomannomutase / phosphoglucomutase: glmM.
* UDP-glucose <=> UDP-alpha-D-galactose (R00291, EC 5.1.3.2). Catalysed by UDP-glucose 4-epimerase: MU439_01525.
* alpha-D-Glucose 6-phosphate <=> beta-D-Fructose 6-phosphate (R02740, EC 5.3.1.9). Catalysed by glucose/mannose-6-phosphate isomerase: MU439_04035.
* alpha-D-Glucose 6-phosphate <=> D-Fructose 6-phosphate (R13199, EC 5.3.1.9). Catalysed by glucose/mannose-6-phosphate isomerase: MU439_04035.
* D-Glucose 1-phosphate => dTDP-glucose. dTTP + D-Glucose 1-phosphate <=> Diphosphate + dTDP-glucose (R02328, EC 2.7.7.24). Catalysed by glucose-1-phosphate thymidylyltransferase: MU439_00515.

This pathway is Amino sugar and nucleotide sugar metabolism - Methanonatronarchaeum sp. AMET6-2.
KEGG pathway meam00520
Class: Metabolism > Glycan biosynthesis and metabolism

Modules complete in this genome
* GDP-Man biosynthesis, Fru-6P => GDP-Man (M01000)
